# Glutathione metabolism - Brucella abortus S19
KEGG pathway bmc00480
Organism: Brucella abortus S19 (Prokaryotes > Bacteria > Alphaproteobacteria > Brucella)
Genes are placed on KEGG's reference pathway by orthology. The organism may not use every step.
Class: Metabolism > Metabolism of other amino acids

Glutathione biosynthesis, glutamate => glutathione (module M00118, complete in this genome):
1) L-Glutamate => gamma-L-Glutamyl-L-cysteine. ATP + L-Glutamate + L-Cysteine <=> ADP + Orthophosphate + gamma-L-Glutamyl-L-cysteine (R00894, EC 6.3.2.2). Catalysed by glutamate---cysteine ligase: BAbS19_II04500.
2) gamma-L-Glutamyl-L-cysteine => Glutathione. ATP + gamma-L-Glutamyl-L-cysteine + Glycine <=> ADP + Orthophosphate + Glutathione (R00497, EC 6.3.2.3). Catalysed by glutathione synthase: BAbS19_I19970.

Further reactions:
* 5-Oxoproline => L-Glutamate. ATP + 5-Oxoproline + 2 H2O <=> ADP + Orthophosphate + L-Glutamate (R00251, EC 3.5.2.9). Catalysed by 5-oxoprolinase (ATP-hydrolysing): BAbS19_II05270.
* NADPH + Glutathione disulfide => NADP+ + Glutathione. 2 Glutathione + NADP+ <=> Glutathione disulfide + NADPH + H+ (R00115, EC 1.8.1.7). Catalysed by glutathione reductase (NADPH): BAbS19_I09560.
* Cys-Gly => Glycine + L-Cysteine. Cys-Gly + H2O <=> L-Cysteine + Glycine (R00899, EC 3.4.11.1, 3.4.11.2). Catalysed by leucyl aminopeptidase: BAbS19_I06630, BAbS19_I20430; aminopeptidase N: BAbS19_I06010.
* RX + Glutathione => R-S-Glutathione. RX + Glutathione <=> Halide + R-S-Glutathione (R03522, EC 2.5.1.18). Catalysed by glutathione S-transferase: BAbS19_I06760, BAbS19_I14110, BAbS19_II02190, BAbS19_II09310.
* R-S-Cysteinylglycine => S-Substituted L-cysteine + Glycine. R-S-Cysteinylglycine + H2O <=> S-Substituted L-cysteine + Glycine (R04951, EC 3.4.11.1, 3.4.11.2). Catalysed by leucyl aminopeptidase: BAbS19_I06630, BAbS19_I20430; aminopeptidase N: BAbS19_I06010.
* Glutathione <=> Cys-Gly + 5-Oxoproline (R11861, EC 4.3.2.7). Catalysed by glutathione-specific gamma-glutamylcyclotransferase: BAbS19_I18690.
* Glutathione => Glutathione disulfide. 2 Glutathione + ROOH <=> Glutathione disulfide + H2O + ROH (R12578, EC 1.11.1.27). Catalysed by glutaredoxin/glutathione-dependent peroxiredoxin: BAbS19_I04670.
* NADP+ => NADPH. Isocitrate + NADP+ <=> 2-Oxoglutarate + CO2 + NADPH + H+ (R00267, EC 1.1.1.42). Catalysed by isocitrate dehydrogenase: BAbS19_I11370.
* NADP+ => NADPH. 6-Phospho-D-gluconate + NADP+ <=> D-Ribulose 5-phosphate + CO2 + NADPH + H+ (R01528, EC 1.1.1.44). Catalysed by 6-phosphogluconate dehydrogenase: BAbS19_II01000.
* NADP+ => NADPH. beta-D-Glucose 6-phosphate + NADP+ <=> D-Glucono-1,5-lactone 6-phosphate + NADPH + H+ (R02736, EC 1.1.1.363, 1.1.1.49). Catalysed by glucose-6-phosphate 1-dehydrogenase: BAbS19_II04350.
* L-Ornithine => Putrescine. L-Ornithine <=> Putrescine + CO2 (R00670, EC 4.1.1.17). Catalysed by ornithine decarboxylase: BAbS19_II00910.

Compounds on the reference map, across all species:
NADPH; NADP+; Acetyl-CoA; L-Glutamate; Glycine; Glutathione; Ascorbate; L-Ornithine; L-Cysteine; Glutathione disulfide; Putrescine; L-Amino acid; Spermidine; gamma-L-Glutamyl-L-cysteine; Spermine; RX; Cys-Gly; Cadaverine; 5-Oxoproline; Trypanothione; R-S-Glutathione; Trypanothione disulfide; Bis-gamma-glutamylcystine; (5-L-Glutamyl)-L-amino acid; Dehydroascorbate; S-Substituted L-cysteine; S-Substituted N-acetyl-L-cysteine; R-S-Cysteinylglycine; Glutathionylspermidine; Glutathionylspermine; Bis(glutathionyl)spermine; Bis(glutathionyl)spermine disulfide; Aminopropylcadaverine; Glutathionylaminopropylcadaverine; Homotrypanothione; Homotrypanothione disulfide; Tryparedoxin; Tryparedoxin disulfide

Modules complete in this genome:
* Glutathione biosynthesis, glutamate => glutathione (M00118)

Related pathways:
* Arginine biosynthesis; Alanine, aspartate and glutamate metabolism; Cysteine and methionine metabolism; Taurine and hypotaurine metabolism; Cyanoamino acid metabolism
